Model Exported from COBRA Toolbox (emilpaulitz/PCM): Pantothenate and CoA biosynthesis
Organism: Arabidopsis thaliana
7 reactions and 10 genes.

reaction | equation | compartment | EC | gene rule | PMID
L-Valine:2-oxoglutarate aminotransferase | alpha-Ketoglutarate, 2-Oxoglutarate + L-Valine <-> Glutamate + 3-Methyl-2-oxobutanoate | chloroplast | 2.6.1.42 | - | -
(R)-2,3-Dihydroxy-3-methylbutanoate hydro-lyase | (R)-2,3-dihydroxy-3-methylbutanoate <-> H2O, water + 3-Methyl-2-oxobutanoate | chloroplast | 4.2.1.9 | LOC100384514 or lcl_NC_050096.1_prot_NP_001141560.1_5088 or lcl_NC_050096.1_prot_XP_008667873.1_5089 or lcl_NC_050099.1_prot_NP_001170508.1_1550 | -
3-aminopropanal:NAD+ oxidoreductase | H2O, water + Nicotinamide adenine dinucleotide + 3-Aminopropanal -> Nicotinamide adenine dinucleotide - reduced + H+, proton + beta-Alanine | chloroplast | 1.2.1.19, 1.2.1.3, 1.2.1.5 | ALDH3I1 or ALDH10A8 | -
(R)-2,3-dihydroxy-3-methylbutanoate:NADP+ oxidoreductase (isomerizing) | Nicotinamide adenine dinucleotide phosphate + (R)-2,3-dihydroxy-3-methylbutanoate <-> Nicotinamide adenine dinucleotide phosphate - reduced + H+, proton + 2-Acetolactate | chloroplast | 1.1.1.86 | LOC100193695 or lcl_NC_050098.1_prot_NP_001132259.1_5130 or lcl_NC_050103.1_prot_NP_001169144.1_1528 | -
5,6-Dihydrouracil:NADP+ oxidoreductase | Nicotinamide adenine dinucleotide phosphate + 5,6-Dihydrouracil <-> Nicotinamide adenine dinucleotide phosphate - reduced + H+, proton + Uracil | chloroplast | 1.3.1.2 | PYD1 | -
3-ureidopropanoate amidohydrolase | H2O, water + H+, proton + 3-Ureidopropionate -> CO2, carbon dioxide + Ammonia + beta-Alanine | chloroplast | 3.5.1.6 | unknown gene | -
5,6-dihydrouracil amidohydrolase | H2O, water + 5,6-Dihydrouracil <-> 3-Ureidopropionate | chloroplast | 3.5.2.2 | unknown gene | -

Genes: LOC100193695, lcl_NC_050098.1_prot_NP_001132259.1_5130, lcl_NC_050103.1_prot_NP_001169144.1_1528, LOC100384514, lcl_NC_050096.1_prot_NP_001141560.1_5088, lcl_NC_050096.1_prot_XP_008667873.1_5089, lcl_NC_050099.1_prot_NP_001170508.1_1550, ALDH3I1, ALDH10A8, PYD1